Transport, extracellular in Clostridioides difficile 002 P50 2011 (part 1 of 2)
Subsystem of AGORA2 Clostridioides difficile 002 P50 2011, a genome-scale metabolic model of Clostridioides difficile 002 P50 2011, version 2.01. It holds 202 reactions and 229 genes.

1. 2-methylbutyrate transport via proton symport (2MBUTt2r)
   2-methylbutyrate [extracellular space] + H+ [extracellular space] <=> 2-methylbutyrate [cytosol] + H+ [cytosol]

2. trans-4-hydroxy-L-proline transport (4HPRO_LTt)
   trans-4-hydroxy-L-proline [extracellular space] + H+ [extracellular space] <=> trans-4-hydroxy-L-proline [cytosol] + H+ [cytosol]

3. 5-Aminopentanoate transport via proton symport (5APTNt2r)
   5-Aminopentanoate [extracellular space] + H+ [extracellular space] <=> 5-Aminopentanoate [cytosol] + H+ [cytosol]

4. 5-Aminosalicylic Acid (Mesalamine) transport via proton symport (5ASAt2r)
   5-Aminosalicylic Acid (Mesalamine) [extracellular space] + H+ [extracellular space] <=> 5-Aminosalicylic Acid (Mesalamine) [cytosol] + H+ [cytosol]

5. Transport of 4-Aminobutyrate  via Proton Symport, Reversible (ABUTt2r)
   4-Aminobutanoate [extracellular space] + H+ [extracellular space] <=> 4-Aminobutanoate [cytosol] + H+ [cytosol]

6. 4-Aminobenzoyl-Beta-Alanine transport via proton symport (ABZ_ALA_Bt2r)
   4-Aminobenzoyl-Beta-Alanine [extracellular space] + H+ [extracellular space] <=> 4-Aminobenzoyl-Beta-Alanine [cytosol] + H+ [cytosol]

7. Acetaldehyde Reversible Transport (ACALDt)
   Acetaldehyde [extracellular space] <=> Acetaldehyde [cytosol]

8. N-Acetyl-D-glucosamine transport via PEP:Pyr PTS (ACGApts), EC 2.7.1.69
   N-acetyl-D-glucosamine [extracellular space] + Phosphoenolpyruvate [cytosol] => N-acetyl-D-glucosamine 6-phosphate(2-) [cytosol] + Pyruvate [cytosol]
   Genes: (HMPREF1122_RS13280 or HMPREF1122_RS13335) and HMPREF1122_RS15235 and unknown gene and (HMPREF1122_RS13335 or HMPREF1122_RS13280)

9. Transport of Pyruvate Reversible via Proton Symport (PYRt2r)
   H+ [extracellular space] + Pyruvate [extracellular space] <=> H+ [cytosol] + Pyruvate [cytosol]

10. acetate transporter (ACtr)
   Acetate [extracellular space] <=> Acetate [cytosol]

11. Allodeoxycholate exporter (ADCA_T)
   Allodeoxycholic acid [cytosol] + H+ [cytosol] <=> Allodeoxycholic acid [extracellular space] + H+ [extracellular space]
   Genes: 997827.4.1369.peg

12. adenine transport in via proton symport (ADEt2)
   Adenine [extracellular space] + H+ [extracellular space] => Adenine [cytosol] + H+ [cytosol]

13. Adenosylcobalamin transport via ABC system (ADOCBLabc)
   Adenosylcobalamin [extracellular space] + ATP [cytosol] + H2O [cytosol] => Adenosylcobalamin [cytosol] + ADP [cytosol] + H+ [cytosol] + phosphate [cytosol]
   Genes: 997827.4.2344_55.peg or 997827.4.2345_56.peg or 997827.4.2346_54.peg

14. L-alanyl-L-aspartate transport via ABC system (ALAASPabc)
   L-alanyl-L-aspartate [extracellular space] + ATP [cytosol] + H2O [cytosol] => ADP [cytosol] + L-alanyl-L-aspartate [cytosol] + H+ [cytosol] + phosphate [cytosol]
   Genes: (HMPREF1122_RS10800 or HMPREF1122_RS13920) or (HMPREF1122_RS13900 or HMPREF1122_RS10785) or (HMPREF1122_RS10795 or HMPREF1122_RS13915) or (HMPREF1122_RS13910 or HMPREF1122_RS10790)

15. L-alanyl-L-glutamine transport via ABC system (ALAGLNabc)
   L-alanyl-L-glutamine [extracellular space] + ATP [cytosol] + H2O [cytosol] => ADP [cytosol] + L-alanyl-L-glutamine [cytosol] + H+ [cytosol] + phosphate [cytosol]
   Genes: (HMPREF1122_RS10800 or HMPREF1122_RS13920) or (HMPREF1122_RS10785 or HMPREF1122_RS13900) or (HMPREF1122_RS13915 or HMPREF1122_RS10795) or (HMPREF1122_RS10790 or HMPREF1122_RS13910)

16. L-alanyl-L-glutamate transport via ABC system (ALAGLUabc)
   L-alanyl-L-glutamate [extracellular space] + ATP [cytosol] + H2O [cytosol] => ADP [cytosol] + L-alanyl-L-glutamate [cytosol] + H+ [cytosol] + phosphate [cytosol]
   Genes: (HMPREF1122_RS10800 or HMPREF1122_RS13920) or (HMPREF1122_RS13900 or HMPREF1122_RS10785) or (HMPREF1122_RS13915 or HMPREF1122_RS10795) or (HMPREF1122_RS13910 or HMPREF1122_RS10790)

17. L-alanylglycine transport via ABC system (ALAGLYabc)
   L-alanylglycine [extracellular space] + ATP [cytosol] + H2O [cytosol] => ADP [cytosol] + L-alanylglycine [cytosol] + H+ [cytosol] + phosphate [cytosol]
   Genes: (HMPREF1122_RS10800 or HMPREF1122_RS13920) or (HMPREF1122_RS10785 or HMPREF1122_RS13900) or (HMPREF1122_RS13915 or HMPREF1122_RS10795) or (HMPREF1122_RS10790 or HMPREF1122_RS13910)

18. L-alanyl-L-histidine transport via ABC system (ALAHISabc)
   L-alanyl-L-histidine [extracellular space] + ATP [cytosol] + H2O [cytosol] => ADP [cytosol] + L-alanyl-L-histidine [cytosol] + H+ [cytosol] + phosphate [cytosol]
   Genes: (HMPREF1122_RS13920 or HMPREF1122_RS10800) or (HMPREF1122_RS13900 or HMPREF1122_RS10785) or (HMPREF1122_RS13915 or HMPREF1122_RS10795) or (HMPREF1122_RS13910 or HMPREF1122_RS10790)

19. L-alanyl-L-leucine transport via ABC system (ALALEUabc)
   L-alanyl-L-leucine [extracellular space] + ATP [cytosol] + H2O [cytosol] => ADP [cytosol] + L-alanyl-L-leucine [cytosol] + H+ [cytosol] + phosphate [cytosol]
   Genes: (HMPREF1122_RS13920 or HMPREF1122_RS10800) or (HMPREF1122_RS13900 or HMPREF1122_RS10785) or (HMPREF1122_RS10795 or HMPREF1122_RS13915) or (HMPREF1122_RS10790 or HMPREF1122_RS13910)

20. L-alanyl-L-threonine transport via ABC system (ALATHRabc)
   L-alanyl-L-threonine [extracellular space] + ATP [cytosol] + H2O [cytosol] => ADP [cytosol] + L-alanyl-L-threonine [cytosol] + H+ [cytosol] + phosphate [cytosol]
   Genes: (HMPREF1122_RS13920 or HMPREF1122_RS10800) or (HMPREF1122_RS13900 or HMPREF1122_RS10785) or (HMPREF1122_RS13915 or HMPREF1122_RS10795) or (HMPREF1122_RS10790 or HMPREF1122_RS13910)

21. L-alanine transport in via proton symport (ALAt2)
   L-alanine [extracellular space] + H+ [extracellular space] => L-alanine [cytosol] + H+ [cytosol]
   Genes: HMPREF1122_RS03300

22. Alanine-Sodium symporter (ALAt4r)
   L-alanine [extracellular space] + Sodium [extracellular space] <=> L-alanine [cytosol] + Sodium [cytosol]
   Genes: HMPREF1122_RS00965

23. Allolithocholate exporter (ALCA_T)
   Allolithocholic acid [cytosol] + H+ [cytosol] <=> Allolithocholic acid [extracellular space] + H+ [extracellular space]
   Genes: 997827.4.1369.peg

24. Allatoin transport in via proton symport (ALLTNt2r)
   Allantoin [extracellular space] + H+ [extracellular space] <=> Allantoin [cytosol] + H+ [cytosol]
   Genes: HMPREF1122_RS03195

25. arbutin transport via PEP:Pyr PTS (ARBTpts)
   Arbutin [extracellular space] + Phosphoenolpyruvate [cytosol] => Arbutin 6-phosphate [cytosol] + Pyruvate [cytosol]
   Genes: (HMPREF1122_RS12220 or HMPREF1122_RS13300 or HMPREF1122_RS10595 or HMPREF1122_RS13085 or HMPREF1122_RS13205 or HMPREF1122_RS13145) and (HMPREF1122_RS12220 or HMPREF1122_RS13300 or HMPREF1122_RS10595 or HMPREF1122_RS13085 or HMPREF1122_RS13205 or HMPREF1122_RS13145) and unknown gene and HMPREF1122_RS15235 and (HMPREF1122_RS10595 or HMPREF1122_RS13085 or HMPREF1122_RS13205 or HMPREF1122_RS13145 or HMPREF1122_RS12220 or HMPREF1122_RS13300)

26. L-arabinose transport via ABC system (ARBabc), EC 3.6.3.17
   L-arabinose [extracellular space] + ATP [cytosol] + H2O [cytosol] => ADP [cytosol] + L-arabinose [cytosol] + H+ [cytosol] + phosphate [cytosol]
   Genes: HMPREF1122_RS06875 or HMPREF1122_RS00770

27. L-arginine transport via ABC system (ARGabc), EC 3.6.3.21
   L-arginine [extracellular space] + ATP [cytosol] + H2O [cytosol] => ADP [cytosol] + L-arginine [cytosol] + H+ [cytosol] + phosphate [cytosol]
   Genes: 997827.4.1667_30.peg or 997827.4.1668_30.peg

28. Y+Lat2 Utilized Transport (r1667)
   L-arginine [extracellular space] + Ornithine [cytosol] <=> L-arginine [cytosol] + Ornithine [extracellular space]
   Genes: 997827.4.1054.peg or 997827.4.3106.peg

29. arsenite transport via diffusion (ASO3t)
   arsenite [extracellular space] <=> arsenite [cytosol]
   Genes: HMPREF1122_RS03305

30. Arsenate transport via permease (ASO4t)
   arsenate [extracellular space] <=> arsenate [cytosol]
   Genes: HMPREF1122_RS03305

31. L-aspartate reversible transport via proton symport (ASPt2r)
   L-aspartate [extracellular space] + H+ [extracellular space] <=> L-aspartate [cytosol] + H+ [cytosol]

32. Transport of (R)-3-hydroxybutanoate [extraorganism-cytosol](passive) (BHBtp)
   (R)-3-hydroxybutyrate [extracellular space] <=> (R)-3-hydroxybutyrate [cytosol]
   Genes: HMPREF1122_RS13870 or HMPREF1122_RS10530

33. Bile acid transport, cholate (BIACt1)
   Cholate [extracellular space] + H+ [extracellular space] <=> Cholate [cytosol] + H+ [cytosol]

34. Bile acid transport, chenodeoxycholate (BIACt2)
   chenodeoxycholate [extracellular space] + H+ [extracellular space] <=> chenodeoxycholate [cytosol] + H+ [cytosol]

35. Bile acid transport, ursodeoxycholate (BIACt3)
   Ursodiol [extracellular space] + H+ [extracellular space] <=> Ursodiol [cytosol] + H+ [cytosol]

36. Biotin transport via ABC system (BTNabc)
   ATP [cytosol] + Biotin [extracellular space] + H2O [cytosol] => ADP [cytosol] + Biotin [cytosol] + H+ [cytosol] + phosphate [cytosol]
   Genes: 997827.4.2363_16.peg or 997827.4.2954_16.peg

37. butanesulfonate transport via ABC system (BUTSO3abc)
   ATP [cytosol] + butanesulfonate [extracellular space] + H2O [cytosol] => ADP [cytosol] + butanesulfonate [cytosol] + H+ [cytosol] + phosphate [cytosol]
   Genes: (HMPREF1122_RS06930 or HMPREF1122_RS12900) and (HMPREF1122_RS11120 or HMPREF1122_RS06925 or HMPREF1122_RS12905) and (HMPREF1122_RS01255 or HMPREF1122_RS12910 or HMPREF1122_RS06920)

38. Butyrate Transport via Proton Symport, Reversible (BUTt2r)
   Butyrate [extracellular space] + H+ [extracellular space] <=> Butyrate [cytosol] + H+ [cytosol]

39. Balsalazide transport via proton symport (BZDt2r)
   Balsalazide [extracellular space] + H+ [extracellular space] <=> Balsalazide [cytosol] + H+ [cytosol]

40. Calcium transport via proton antiport, irreversible (CAt4i)
   calcium(2+) [extracellular space] + H+ [cytosol] => calcium(2+) [cytosol] + H+ [extracellular space]

41. Cob(1)alamin transport via ABC system (CBL1abc), EC 3.6.3.33
   ATP [cytosol] + Cob(I)alamin [extracellular space] + H2O [cytosol] => ADP [cytosol] + Cob(I)alamin [cytosol] + H+ [cytosol] + phosphate [cytosol]
   Genes: unknown gene and HMPREF1122_RS06965 and HMPREF1122_RS06970 and HMPREF1122_RS06960

42. Cob(II)alamin transport via ABC system (CBL2abc)
   ATP [cytosol] + Cob(II)alamin [extracellular space] + H2O [cytosol] => ADP [cytosol] + Cob(II)alamin [cytosol] + H+ [cytosol] + phosphate [cytosol]
   Genes: HMPREF1122_RS06965 and HMPREF1122_RS06960 and HMPREF1122_RS06970

43. cadmium transport out via ABC system (CD2abc1), EC 3.6.3.3, 3.6.3.46
   ATP [cytosol] + Cadmium [cytosol] + H2O [cytosol] => ADP [cytosol] + Cadmium [extracellular space] + H+ [cytosol] + phosphate [cytosol]
   Genes: HMPREF1122_RS03590 or HMPREF1122_RS14830

44. cellobiose transport via PEPPyr PTS (CELBpts)
   cellobiose [extracellular space] + Phosphoenolpyruvate [cytosol] => 6-Phospho-beta-D-glucosyl-(1,4)-D-glucose [cytosol] + Pyruvate [cytosol]
   Genes: ((WP_003425439.1 or HMPREF1122_RS13375 or HMPREF1122_RS17380 or HMPREF1122_RS06335 or HMPREF1122_RS16675 or HMPREF1122_RS06360 or HMPREF1122_RS14585 or HMPREF1122_RS10820 or HMPREF1122_RS13565) and (HMPREF1122_RS06350 or HMPREF1122_RS17370 or HMPREF1122_RS14600 or HMPREF1122_RS13380 or HMPREF1122_RS10825)) or (HMPREF1122_RS16670 or HMPREF1122_RS06345 or HMPREF1122_RS03740 or HMPREF1122_RS13370 or HMPREF1122_RS14580 or HMPREF1122_RS17375)

45. L-cysteinylglycine transport via ABC system (CGLYabc)
   ATP [cytosol] + L-cysteinylglycine [extracellular space] + H2O [cytosol] => ADP [cytosol] + L-cysteinylglycine [cytosol] + H+ [cytosol] + phosphate [cytosol]
   Genes: (HMPREF1122_RS13920 or HMPREF1122_RS10800) or (HMPREF1122_RS13900 or HMPREF1122_RS10785) or (HMPREF1122_RS13915 or HMPREF1122_RS10795) or (HMPREF1122_RS10790 or HMPREF1122_RS13910)

46. methanethiol diffusion (CH4St)
   Methanethiol [cytosol] <=> Methanethiol [extracellular space]

47. choline transport via ABC system (CHLabc)
   ATP [cytosol] + Choline [extracellular space] + H2O [cytosol] => ADP [cytosol] + Choline [cytosol] + H+ [cytosol] + phosphate [cytosol]
   Genes: unknown genes and HMPREF1122_RS11000

48. Choline ABC transport (CHOLabc)
   ATP [cytosol] + Choline sulfate [extracellular space] + H2O [cytosol] => ADP [cytosol] + Choline sulfate [cytosol] + H+ [cytosol] + phosphate [cytosol]
   Genes: unknown genes and HMPREF1122_RS11000

49. CO2 Transporter via Diffusion (CO2t)
   CO2 [extracellular space] <=> CO2 [cytosol]

50. cobalt transport in/out via permease (no H+) (COBALTt5)
   Co2+ [cytosol] <=> Co2+ [extracellular space]
   Genes: HMPREF1122_RS08120

51. L-carnitine transport via ABC system (CRNabc)
   ATP [cytosol] + L-Carnitine [extracellular space] + H2O [cytosol] => ADP [cytosol] + L-Carnitine [cytosol] + H+ [cytosol] + phosphate [cytosol]
   Genes: unknown genes and HMPREF1122_RS11000

52. chromate transport out via proton antiport (CRO4t3)
   chromate [cytosol] + H+ [extracellular space] <=> chromate [extracellular space] + H+ [cytosol]
   Genes: HMPREF1122_RS11860 or HMPREF1122_RS11865

53. cytosine transport in via proton symport (CSNt2)
   cytosine [extracellular space] + H+ [extracellular space] => cytosine [cytosol] + H+ [cytosol]
   Genes: (unknown gene and (WP_003430189.1 or WP_003426427.1 or HMPREF1122_RS15315)) or HMPREF1122_RS03195

54. L-cysteine reversible transport via proton symport (CYSt2r)
   L-cysteine [extracellular space] + H+ [extracellular space] <=> L-cysteine [cytosol] + H+ [cytosol]

55. D-Alanine Transport via Proton Symport (DALAt2r)
   D-alanine [extracellular space] + H+ [extracellular space] <=> D-alanine [cytosol] + H+ [cytosol]
   Genes: HMPREF1122_RS03300

56. Deoxycholate exporter (DCAT)
   deoxycholic acid [cytosol] + H+ [cytosol] <=> deoxycholic acid [extracellular space] + H+ [extracellular space]
   Genes: 997827.4.1369.peg

57. 2-dehydro-3-deoxy-D-gluconate transport via proton symport, reversible (DDGLCNt2r)
   2-Dehydro-3-deoxy-D-gluconate [extracellular space] + H+ [extracellular space] <=> 2-Dehydro-3-deoxy-D-gluconate [cytosol] + H+ [cytosol]
   Genes: HMPREF1122_RS06995 or HMPREF1122_RS14650

58. Gemcitabine (2,2-difluorodeoxycytidine) Purine nucleoside ABC transporter (DFDCYTDabc)
   ATP [cytosol] + Gemcitabine [extracellular space] + H2O [cytosol] => ADP [cytosol] + Gemcitabine [cytosol] + H+ [cytosol] + phosphate [cytosol]

59. 2,2-Difluorodeoxyuridine export (DFDURIte)
   2,2-Difluorodeoxyuridine [cytosol] => 2,2-Difluorodeoxyuridine [extracellular space]

60. 5,6-Dihydro 5-Fluoro Uracil Transport via Faciliated Diffusion (DH5FURAt)
   5,6-Dihydro-5-fluorouracil [extracellular space] <=> 5,6-Dihydro-5-fluorouracil [cytosol]
   Genes: 997827.4.2656.peg

61. Deoxyribose transport via ABC system (DRIBabc)
   ATP [cytosol] + 2-deoxy-D-ribose [extracellular space] + H2O [cytosol] => ADP [cytosol] + 2-deoxy-D-ribose [cytosol] + H+ [cytosol] + phosphate [cytosol]
   Genes: unknown gene and (HMPREF1122_RS03810 or HMPREF1122_RS18155) and (HMPREF1122_RS18160 or HMPREF1122_RS03820) and (HMPREF1122_RS03815 or HMPREF1122_RS18165)

62. D-Lactate Transport via Proton Symport (D_LACt2)
   H+ [extracellular space] + D-lactate [extracellular space] <=> H+ [cytosol] + D-lactate [cytosol]

63. Ethanolamine transport in via proton symport (ETHAt2)
   Ethanolamine [extracellular space] + H+ [extracellular space] => Ethanolamine [cytosol] + H+ [cytosol]
   Genes: HMPREF1122_RS07835

64. ethanesulfonate transport via ABC system (ETHSO3abc)
   ATP [cytosol] + ethanesulfonate [extracellular space] + H2O [cytosol] => ADP [cytosol] + ethanesulfonate [cytosol] + H+ [cytosol] + phosphate [cytosol]
   Genes: (HMPREF1122_RS06920 or HMPREF1122_RS12910 or HMPREF1122_RS01255) and (HMPREF1122_RS12905 or HMPREF1122_RS06925 or HMPREF1122_RS11120) and (HMPREF1122_RS06930 or HMPREF1122_RS12900)

65. ethanol reversible transport via proton symport (ETOHt2r)
   Ethanol [extracellular space] + H+ [extracellular space] <=> Ethanol [cytosol] + H+ [cytosol]

66. iron (II) transport via ABC system (FE2abc)
   ATP [cytosol] + Fe2+ [extracellular space] + H2O [cytosol] => ADP [cytosol] + Fe2+ [cytosol] + H+ [cytosol] + phosphate [cytosol]
   Genes: HMPREF1122_RS12885 or WP_003432373.1 or HMPREF1122_RS11720 or WP_021387841.1 or HMPREF1122_RS12820

67. iron (III) transport via ABC system (FE3abc), EC 3.6.3.30
   ATP [cytosol] + Fe3+ [extracellular space] + H2O [cytosol] => ADP [cytosol] + Fe3+ [cytosol] + H+ [cytosol] + phosphate [cytosol]

68. Ferrichrome transport via ABC module (FECRMabc)
   ATP [cytosol] + Ferrichrome [extracellular space] + H2O [cytosol] => ADP [cytosol] + Ferrichrome [cytosol] + H+ [cytosol] + phosphate [cytosol]
   Genes: (HMPREF1122_RS03540 or HMPREF1122_RS03535) and HMPREF1122_RS03530 and HMPREF1122_RS03525

69. Folate Transport by ABCa11 (FOLABCCte)
   ATP [cytosol] + Folate [cytosol] + H2O [cytosol] => ADP [cytosol] + Folate [extracellular space] + H+ [cytosol] + phosphate [cytosol]
   Genes: 997827.4.1251_27.peg or 997827.4.1252_27.peg

70. formate transport in via proton symport (FORt2r)
   Formate [extracellular space] + H+ [extracellular space] <=> Formate [cytosol] + H+ [cytosol]
   Genes: HMPREF1122_RS06805 or HMPREF1122_RS02285

71. D-fructose transport via PEP:Pyr PTS (FRUpts)
   D-Fructose [extracellular space] + Phosphoenolpyruvate [cytosol] => D-Fructose 1-phosphate [cytosol] + Pyruvate [cytosol]
   Genes: HMPREF1122_RS15235 and unknown gene and (HMPREF1122_RS04085 or HMPREF1122_RS00600 or HMPREF1122_RS17695 or HMPREF1122_RS02470 or HMPREF1122_RS13100 or HMPREF1122_RS00175) and (HMPREF1122_RS02470 or HMPREF1122_RS17705 or HMPREF1122_RS04080 or HMPREF1122_RS13100 or HMPREF1122_RS00175) and (HMPREF1122_RS00175 or HMPREF1122_RS13100 or HMPREF1122_RS02470 or HMPREF1122_RS17700)

72. Galactitol transport via PEP:Pyr PTS (GALTpts)
   galactitol [extracellular space] + Phosphoenolpyruvate [cytosol] => Galactitol 1-phosphate [cytosol] + Pyruvate [cytosol]
   Genes: (HMPREF1122_RS17165 or HMPREF1122_RS02525 or HMPREF1122_RS01460) and unknown gene and (HMPREF1122_RS01450 or HMPREF1122_RS02535 or HMPREF1122_RS17155) and HMPREF1122_RS15235 and (HMPREF1122_RS17160 or HMPREF1122_RS08490 or HMPREF1122_RS01455 or HMPREF1122_RS02530)

73. D-glucosamine transport via PEP:Pyr PTS (GAMpts)
   D-Glucosamine [extracellular space] + Phosphoenolpyruvate [cytosol] => D-Glucosamine 6-phosphate [cytosol] + Pyruvate [cytosol]
   Genes: HMPREF1122_RS15235 and unknown gene

74. Glycoaldehydye reversible transport (GCALDt)
   glycolaldehyde [extracellular space] <=> glycolaldehyde [cytosol]

75. D-glucose transport via ABC system (GLCabc), EC 3.6.3.17
   ATP [cytosol] + D-glucose [extracellular space] + H2O [cytosol] => ADP [cytosol] + D-glucose [cytosol] + H+ [cytosol] + phosphate [cytosol]
   Genes: HMPREF1122_RS00770 or HMPREF1122_RS06875

76. D-glucose transport via PEP:Pyr PTS (GLCpts)
   D-glucose [extracellular space] + Phosphoenolpyruvate [cytosol] => D-Glucose 6-phosphate [cytosol] + Pyruvate [cytosol]
   Genes: (HMPREF1122_RS13935 and (HMPREF1122_RS00485 or HMPREF1122_RS13270 or HMPREF1122_RS13935 or HMPREF1122_RS04135 or HMPREF1122_RS13520) and HMPREF1122_RS13935) or (HMPREF1122_RS13935 and HMPREF1122_RS13935 and HMPREF1122_RS15235 and unknown gene and (HMPREF1122_RS13520 or HMPREF1122_RS00485 or HMPREF1122_RS13270 or HMPREF1122_RS13935 or HMPREF1122_RS04135)) or ((HMPREF1122_RS09585 or HMPREF1122_RS04150 or HMPREF1122_RS00495) and (HMPREF1122_RS04150 or HMPREF1122_RS00495 or HMPREF1122_RS09585))

77. L-glutamate transport via proton symport, reversible (GLUt2r)
   L-glutamate [extracellular space] + H+ [extracellular space] <=> L-glutamate [cytosol] + H+ [cytosol]
   Genes: HMPREF1122_RS13800

78. Glycyl-L-asparagine transport via ABC system (GLYASNabc)
   ATP [cytosol] + Glycyl-L-asparagine [extracellular space] + H2O [cytosol] => ADP [cytosol] + Glycyl-L-asparagine [cytosol] + H+ [cytosol] + phosphate [cytosol]
   Genes: (HMPREF1122_RS13920 or HMPREF1122_RS10800) or (HMPREF1122_RS13900 or HMPREF1122_RS10785) or (HMPREF1122_RS10795 or HMPREF1122_RS13915) or (HMPREF1122_RS13910 or HMPREF1122_RS10790)

79. Glycyl-L-aspartate transport via ABC system (GLYASPabc)
   ATP [cytosol] + Glycyl-L-aspartate [extracellular space] + H2O [cytosol] => ADP [cytosol] + Glycyl-L-aspartate [cytosol] + H+ [cytosol] + phosphate [cytosol]
   Genes: (HMPREF1122_RS13920 or HMPREF1122_RS10800) or (HMPREF1122_RS10785 or HMPREF1122_RS13900) or (HMPREF1122_RS10795 or HMPREF1122_RS13915) or (HMPREF1122_RS10790 or HMPREF1122_RS13910)

80. Glycine betaine transport via ABC system (GLYBabc)
   ATP [cytosol] + glycine betaine [extracellular space] + H2O [cytosol] => ADP [cytosol] + glycine betaine [cytosol] + H+ [cytosol] + phosphate [cytosol]
   Genes: HMPREF1122_RS11390 or HMPREF1122_RS11005

81. Glycine betaine transport via proton symport, reversible (GLYBt2r)
   glycine betaine [extracellular space] + H+ [extracellular space] <=> glycine betaine [cytosol] + H+ [cytosol]

82. sn-Glycerol 3-phosphate transport via ABC system (GLYC3Pabc), EC 3.6.3.20
   ATP [cytosol] + Glycerol 3-phosphate [extracellular space] + H2O [cytosol] => ADP [cytosol] + Glycerol 3-phosphate [cytosol] + H+ [cytosol] + phosphate [cytosol]
   Genes: (HMPREF1122_RS10300 or HMPREF1122_RS06860) or HMPREF1122_RS06865

83. Gly-Cys ABC transporter (GLYCYSabc)
   ATP [cytosol] + Gly-Cys [extracellular space] + H2O [cytosol] => ADP [cytosol] + Gly-Cys [cytosol] + H+ [cytosol] + phosphate [cytosol]
   Genes: (HMPREF1122_RS13920 or HMPREF1122_RS10800) or (HMPREF1122_RS13900 or HMPREF1122_RS10785) or (HMPREF1122_RS13915 or HMPREF1122_RS10795) or (HMPREF1122_RS10790 or HMPREF1122_RS13910)

84. Glycyl-L-glutamine transport via ABC system (GLYGLNabc)
   ATP [cytosol] + Glycyl-L-glutamine [extracellular space] + H2O [cytosol] => ADP [cytosol] + Glycyl-L-glutamine [cytosol] + H+ [cytosol] + phosphate [cytosol]
   Genes: (HMPREF1122_RS13920 or HMPREF1122_RS10800) or (HMPREF1122_RS10785 or HMPREF1122_RS13900) or (HMPREF1122_RS10795 or HMPREF1122_RS13915) or (HMPREF1122_RS10790 or HMPREF1122_RS13910)

85. Glycyl-L-glutamate transport via ABC system (GLYGLUabc)
   ATP [cytosol] + Glycyl-L-glutamate [extracellular space] + H2O [cytosol] => ADP [cytosol] + Glycyl-L-glutamate [cytosol] + H+ [cytosol] + phosphate [cytosol]
   Genes: (HMPREF1122_RS13920 or HMPREF1122_RS10800) or (HMPREF1122_RS10785 or HMPREF1122_RS13900) or (HMPREF1122_RS10795 or HMPREF1122_RS13915) or (HMPREF1122_RS13910 or HMPREF1122_RS10790)

86. Transport of Glycylleucine by the Apical Pept1 Amino Acid Transporters (GLYLEUPEPT1tc)
   Glycylleucine [extracellular space] + H+ [extracellular space] => Glycylleucine [cytosol] + H+ [cytosol]
   Genes: (HMPREF1122_RS10800 or HMPREF1122_RS13920) or (HMPREF1122_RS10785 or HMPREF1122_RS13900) or (HMPREF1122_RS13915 or HMPREF1122_RS10795) or (HMPREF1122_RS10790 or HMPREF1122_RS13910)

87. Glycyl-L-methionine transport via ABC system (GLYMETabc)
   ATP [cytosol] + Glycyl-L-methionine [extracellular space] + H2O [cytosol] => ADP [cytosol] + Glycyl-L-methionine [cytosol] + H+ [cytosol] + phosphate [cytosol]
   Genes: (HMPREF1122_RS13920 or HMPREF1122_RS10800) or (HMPREF1122_RS13900 or HMPREF1122_RS10785) or (HMPREF1122_RS10795 or HMPREF1122_RS13915) or (HMPREF1122_RS10790 or HMPREF1122_RS13910)

88. Glycyl-L-phenylalanine transport via ABC system (GLYPHEabc)
   ATP [cytosol] + Glycylphenylalanine [extracellular space] + H2O [cytosol] => ADP [cytosol] + Glycylphenylalanine [cytosol] + H+ [cytosol] + phosphate [cytosol]
   Genes: (HMPREF1122_RS13920 or HMPREF1122_RS10800) or (HMPREF1122_RS10785 or HMPREF1122_RS13900) or (HMPREF1122_RS13915 or HMPREF1122_RS10795) or (HMPREF1122_RS13910 or HMPREF1122_RS10790)

89. Glycyl-L-proline transport via ABC system (GLYPROabc)
   ATP [cytosol] + Glycylproline [extracellular space] + H2O [cytosol] => ADP [cytosol] + Glycylproline [cytosol] + H+ [cytosol] + phosphate [cytosol]
   Genes: (HMPREF1122_RS10800 or HMPREF1122_RS13920) or (HMPREF1122_RS10785 or HMPREF1122_RS13900) or (HMPREF1122_RS13915 or HMPREF1122_RS10795) or (HMPREF1122_RS13910 or HMPREF1122_RS10790)

90. Glycyl-L-tyrosine transport via ABC system (GLYTYRabc)
   ATP [cytosol] + Glycyl-L-tyrosine [extracellular space] + H2O [cytosol] => ADP [cytosol] + Glycyl-L-tyrosine [cytosol] + H+ [cytosol] + phosphate [cytosol]
   Genes: (HMPREF1122_RS10800 or HMPREF1122_RS13920) or (HMPREF1122_RS10785 or HMPREF1122_RS13900) or (HMPREF1122_RS10795 or HMPREF1122_RS13915) or (HMPREF1122_RS10790 or HMPREF1122_RS13910)

91. Glycine Reversible Transport via Proton Symport (GLYt2r)
   Glycine [extracellular space] + H+ [extracellular space] <=> Glycine [cytosol] + H+ [cytosol]

92. H2O Transport via Diffusion (H2Ot)
   H2O [extracellular space] <=> H2O [cytosol]

93. hydrogen transport (H2td)
   Hydrogen [cytosol] <=> Hydrogen [extracellular space]

94. Heme transport via ABC system (HEMEti), EC 3.6.3.41
   ATP [cytosol] + H2O [cytosol] + Protoheme [extracellular space] => ADP [cytosol] + H+ [cytosol] + Protoheme [cytosol] + phosphate [cytosol]

95. hexanesulfonate transport via ABC system (HEXSabc)
   ATP [cytosol] + H2O [cytosol] + hexanesulfonate [extracellular space] => ADP [cytosol] + H+ [cytosol] + hexanesulfonate [cytosol] + phosphate [cytosol]
   Genes: (HMPREF1122_RS01255 or HMPREF1122_RS12910 or HMPREF1122_RS06920) and (HMPREF1122_RS12905 or HMPREF1122_RS11120 or HMPREF1122_RS06925) and (HMPREF1122_RS06930 or HMPREF1122_RS12900)